Path2Models BMID000000142340: Benzoxazinoid biosynthesis
Organism: Chlamydia trachomatis A/5291
1 reaction and 2 genes.
The model assigns no subsystems; reactions are grouped by the KEGG pathway of their KEGG reaction, so a group may be only a fragment of its pathway. Arrows are two-way because the pipeline did not curate directions.

1. (1S,2R)-1-C-(indol-3-yl)glycerol 3-phosphate D-glyceraldehyde-3-phosphate-lyase (MNXR5141_i), EC 4.1.2.8, 4.2.1.20
   indole + D-glyceraldehyde 3-phosphate ⇌ (1S,2R)-1-C-(indol-3-yl)glycerol 3-phosphate(2-)  (intracellular)
   Genes: A5291_00180 or MetaCyc_GJU4_176_MONOMER

Genes: A5291_00180, MetaCyc_GJU4_176_MONOMER